Cofactor and Prosthetic Group Biosynthesis in an organism or community that the file does not name
Subsystem of MD2 (SystemsBioinformatics/pub-data), a genome-scale metabolic model of an organism or community that the file does not name. It holds 130 reactions and 96 genes.

- Apoprotein + Coenzyme A -> Acyl carrier protein + H+ + Adenosine 3',5'-bisphosphate in the cytosol. Acyl-carrier protein synthase (EC 2.7.8.7), encoded by BP2079. MetaNetX MNXR95403.
- Chorismate + L-Glutamine -> 4-amino-4-deoxychorismate + L-Glutamate in the cytosol. 4-amino-4-deoxychorismate synthase (EC 2.6.1.85), encoded by BP3263. KEGG R01716; MetaNetX MNXR95440.
- 4-amino-4-deoxychorismate -> 4-Aminobenzoate + H+ + Pyruvate in the cytosol. 4-aminobenzoate synthase (EC 4.1.3.38), encoded by BP0981. KEGG R05553; MetaNetX MNXR95436.
- 4-Aminobenzoate + 6-hydroxymethyl-dihydropterin pyrophosphate -> Dihydropteroate + Diphosphate in the cytosol. Dihydropteroate synthase (EC 2.5.1.15), encoded by BP1076. KEGG R03067; MetaNetX MNXR97439.
- ATP + Dihydropteroate + L-Glutamate -> ADP + 7,8-Dihydrofolate + H+ + Phosphate in the cytosol. Dihydrofolate synthase (EC 6.3.2.12, 6.3.2.17), encoded by BP1412. KEGG R02237; MetaNetX MNXR97403.
- 7,8-Dihydrofolate + H+ + Nicotinamide adenine dinucleotide phosphate - reduced <-> Nicotinamide adenine dinucleotide phosphate + 5,6,7,8-Tetrahydrofolate in the cytosol. Dihydrofolate reductase (EC 1.5.1.3), encoded by BP3155. KEGG R00939; MetaNetX MNXR97401.
- Glyceraldehyde 3-phosphate + H+ + Pyruvate -> CO2 + 1-deoxy-D-xylulose 5-phosphate in the cytosol. 1-deoxy-D-xylulose 5-phosphate synthase (EC 2.2.1.7), encoded by BP2798. KEGG R05636; MetaNetX MNXR97831.
- 1-deoxy-D-xylulose 5-phosphate + H+ + Nicotinamide adenine dinucleotide phosphate - reduced -> 2-C-methyl-D-erythritol 4-phosphate + Nicotinamide adenine dinucleotide phosphate in the cytosol. 1-deoxy-D-xylulose reductoisomerase (EC 1.1.1.267), encoded by BP1425. KEGG R05688; MetaNetX MNXR97830.
- 2-C-methyl-D-erythritol 4-phosphate + CTP C9H12N3O14P3 + H+ -> 4-(cytidine 5'-diphospho)-2-C-methyl-D-erythritol + Diphosphate in the cytosol. 2-C-methyl-D-erythritol 4-phosphate cytidylyltransferase (EC 2.7.7.60), encoded by BP0865. KEGG R05633; MetaNetX MNXR96807.
- 4-(cytidine 5'-diphospho)-2-C-methyl-D-erythritol + ATP -> 2-phospho-4-(cytidine 5'-diphospho)-2-C-methyl-D-erythritol + ADP + H+ in the cytosol. 4-(cytidine 5'-diphospho)-2-C-methyl-D-erythritol kinase (EC 2.7.1.148), encoded by BP3126. KEGG R05634; MetaNetX MNXR96558.
- 2-phospho-4-(cytidine 5'-diphospho)-2-C-methyl-D-erythritol -> 2-C-methyl-D-erythritol 2,4-cyclodiphosphate + CMP in the cytosol. 2-C-methyl-D-erythritol 2,4-cyclodiphosphate synthase (EC 4.6.1.12), encoded by BP0866. KEGG R05637; MetaNetX MNXR101424.
- 1-deoxy-D-xylulose 5-phosphate + Nicotinamide adenine dinucleotide + O-Phospho-4-hydroxy-L-threonine -> CO2 + 2 H2O + H+ + Nicotinamide adenine dinucleotide - reduced + Pyridoxine 5'-phosphate + Phosphate in the cytosol. Pyridoxine 5'-phosphate synthase, encoded by BP2078 and BP2789. MetaNetX MNXR102439.
- ATP + L-Cysteine + 1-deoxy-D-xylulose 5-phosphate + L-Tyrosine -> 4-Hydroxy-benzyl alcohol + 4-Methyl-5-(2-phosphoethyl)-thiazole + L-Alanine + AMP + CO2 + H2O + H+ + Diphosphate in the cytosol. Thiazole phosphate synthesis, encoded by BP0610 or BP3487. MetaNetX MNXR104858.
- L-Alanine + Pyridoxal 5'-phosphate -> Pyridoxamine 5'-phosphate + Pyruvate in the cytosol. Alanine transaminase, encoded by BP2952 or BP2407. MetaNetX MNXR95699.
- L-Alanine + Pimeloyl-[acyl-carrier protein] -> 8-Amino-7-oxononanoate + Acyl carrier protein + CO2 in the cytosol. 8-amino-7-oxononanoate synthase (EC 2.3.1.47), encoded by BP2164. KEGG R10124; MetaNetX MNXR95855.
- 8-Amino-7-oxononanoate + S-Adenosyl-L-methionine <-> S-Adenosyl-4-methylthio-2-oxobutanoate + 7,8-Diaminononanoate in the cytosol. Adenosylmethionine-8-amino-7-oxononanoate transaminase (EC 2.6.1.62), encoded by BP2165. KEGG R03231; MetaNetX MNXR95806.
- ATP + Dehydroglycine + 1-deoxy-D-xylulose 5-phosphate + H+ + IscS with bound sulfur + Nicotinamide adenine dinucleotide phosphate - reduced -> 4-Methyl-5-(2-phosphoethyl)-thiazole + AMP + CO2 + 2 H2O + IscS sulfur acceptor protein + Nicotinamide adenine dinucleotide phosphate + Diphosphate in the cytosol. Thiazole phosphate synthesis, encoded by BP0610 and BP1799. MetaNetX MNXR104861.
- L-Cysteine + IscS sulfur acceptor protein -> L-Alanine + IscS with bound sulfur in the cytosol. ISC Cysteine desulfuration, encoded by BP1799. MetaNetX MNXR100790.
- [2Fe-1S] desulfurated iron-sulfur cluster + IscS with bound sulfur + IscU scaffold protein -> 4 H+ + IscS sulfur acceptor protein + IscU with bound [2Fe-2S] cluster in the cytosol. ISC [2Fe-2S] regeneration, encoded by BP1800 and BP1799. MetaNetX MNXR100766.
- Flavin adenine dinucleotide reduced + 2 Fe2+ + 2 IscS with bound sulfur + IscU with bound [2Fe-2S] cluster -> Flavin adenine dinucleotide oxidized + 6 H+ + 2 IscS sulfur acceptor protein + IscU with two bound [2Fe-2S] clusters in the cytosol. ISC [2Fe-2S] Synthesis II, encoded by BP1800 and BP1799. MetaNetX MNXR100768.
- Flavin adenine dinucleotide reduced + 2 H+ + IscU with two bound [2Fe-2S] clusters -> Flavin adenine dinucleotide oxidized + IscU with bound [4Fe-4S] cluster in the cytosol. ISC [4Fe-4S] Reduction, encoded by BP1800. MetaNetX MNXR100770.
- 4 H+ + IscU with bound [4Fe-4S] cluster -> [4Fe-4S] iron-sulfur cluster + IscU scaffold protein in the cytosol. ISC [4Fe-4S] Transfer, encoded by BP1801 and BP1800. MetaNetX MNXR100771.
- [4Fe-4S] iron-sulfur cluster + 2 S-Adenosyl-L-methionine + H+ + Nicotinamide adenine dinucleotide + Octanoate (protein bound) -> [2Fe-2S] iron-sulfur cluster + 2 5'-Deoxyadenosine + 2 Fe2+ + Lipoate (protein bound) + 2 L-Methionine + Nicotinamide adenine dinucleotide - reduced in the cytosol. Lipoate synthase, encoded by BP0106. MetaNetX MNXR101090.
- [2Fe-2S] iron-sulfur cluster + S-Adenosyl-L-methionine + Dethiobiotin -> [2Fe-1S] desulfurated iron-sulfur cluster + Biotin + 5'-Deoxyadenosine + H+ + L-Methionine in the cytosol. Biotin synthase, encoded by BP2718. MetaNetX MNXR96344.
- [2Fe-1S] desulfurated iron-sulfur cluster + ATP + H2O + SufBCD scaffold complex + SufSE with bound sulfur -> ADP + 5 H+ + Phosphate + SufBCD with bound [2Fe-2S] cluster + SufSE sulfur acceptor complex in the cytosol. SUF [2Fe-2S] regeneration, encoded by BP1842. MetaNetX MNXR104149.
- ATP + Flavin adenine dinucleotide reduced + 2 Fe2+ + H2O + SufBCD with bound [2Fe-2S] cluster + 2 SufSE with bound sulfur -> ADP + Flavin adenine dinucleotide oxidized + 7 H+ + Phosphate + SufBCD with two bound [2Fe-2S] clusters + 2 SufSE sulfur acceptor complex in the cytosol. SUF [2Fe-2S] Synthesis II, encoded by BP1842. MetaNetX MNXR104151.
- L-Cysteine + SufSE sulfur acceptor complex -> L-Alanine + SufSE with bound sulfur in the cytosol. SUF Cysteine desulfuration, encoded by BP1842. MetaNetX MNXR104298.
- ATP + Flavin adenine dinucleotide reduced + 2 Fe2+ + H2O + SufBCD scaffold complex + 2 SufSE with bound sulfur -> ADP + Flavin adenine dinucleotide oxidized + 7 H+ + Phosphate + SufBCD with bound [2Fe-2S] cluster + 2 SufSE sulfur acceptor complex in the cytosol. SUF [2Fe-2S] Synthesis, encoded by BP1842. MetaNetX MNXR104150.
- Fe2+ + Protoporphyrin -> 2 H+ + Protoheme in the cytosol. Ferrochelatase (EC 4.99.1.1), encoded by BP2503. KEGG R00310; MetaNetX MNXR99471.
- Farnesyl diphosphate + H2O + Protoheme -> Heme O C49H56FeN4O5 + Diphosphate in the cytosol. Heme O synthase (EC 2.5.1.-), encoded by BP3735. KEGG R07411; MetaNetX MNXR100596.
- Flavin adenine dinucleotide reduced + 2 Fe2+ + 2 IscS with bound sulfur + IscU scaffold protein -> Flavin adenine dinucleotide oxidized + 6 H+ + 2 IscS sulfur acceptor protein + IscU with bound [2Fe-2S] cluster in the cytosol. ISC [2Fe-2S] Synthesis, encoded by BP1800 and BP1799. MetaNetX MNXR100767.
- 4 H+ + IscU with bound [2Fe-2S] cluster -> [2Fe-2S] iron-sulfur cluster + IscU scaffold protein in the cytosol. ISC [2Fe-2S] Transfer, encoded by BP1801 and BP1800. MetaNetX MNXR100769.
- Fe2+ + Sirohydrochlorin -> 3 H+ + Siroheme in the cytosol. Sirohydrochlorin ferrochelatase (EC 4.99.1.4), encoded by BP1055. KEGG R02864; MetaNetX MNXR104375.
- IscS with bound sulfur + MoaD Protein with bound AMP + Nicotinamide adenine dinucleotide - reduced -> AMP + IscS sulfur acceptor protein + MoaD Protein with thiocarboxylate + Nicotinamide adenine dinucleotide in the cytosol. MoaD sulfuration (nadh, assumed), encoded by BP2710 and BP1799. MetaNetX MNXR101682.
- Cyclic pyranopterin monophosphate + Copper + 2 MoaD Protein with thiocarboxylate -> 5 H+ + 2 MoaD Protein with carboxylate + Molybdopterin in the cytosol. Molybdopterin synthase, encoded by BP2710 and BP2709. MetaNetX MNXR101735.
- ATP + H+ + Molybdopterin -> Adenylated molybdopterin + Diphosphate in the cytosol. Molybdopterin adenylyltransferase (EC 2.7.7.75), encoded by BP1015. KEGG R09726; MetaNetX MNXR101730.
- Molybdenum cofactor + Adenylated molybdopterin -> AMP + Bis-molybdenum cofactor + Copper in the cytosol. Bis-molybdenum cofactor synthase, encoded by BP1465. MetaNetX MNXR96314.
- Bis-molybdenum cofactor + GTP + H+ -> Bis-molybdopterin mono-guanine dinucleotide + Diphosphate in the cytosol. Bis-molybdopterin guanine dinucleotide synthase (single GDP), encoded by (BP1466 and BP1464) or BP1466. MetaNetX MNXR96315.
- Bis-molybdopterin mono-guanine dinucleotide + GTP + H+ -> Bis-molybdopterin guanine dinucleotide + Diphosphate in the cytosol. Bis-molybdopterin guanine dinucleotide synthase, encoded by (BP1466 and BP1464) or BP1466. MetaNetX MNXR96316.
- Adenylated molybdopterin + Tungsten binding cofactor -> AMP + Tungsten bispterin cofactor + Copper in the cytosol. Tungsten bispterin cofactor synthase, encoded by BP1465. MetaNetX MNXR96358.
- Tungsten bispterin cofactor + GTP + H+ -> Tungsten bispterin cofactor mono-guanine dinucleotide + Diphosphate in the cytosol. Tungsten bispterin guanine dinucleotide synthase (single GDP), encoded by (BP1466 and BP1464) or BP1466. MetaNetX MNXR96356.
- Tungsten bispterin cofactor mono-guanine dinucleotide + GTP + H+ -> Tungsten bispterin cofactor guanine dinucleotide + Diphosphate in the cytosol. Tungsten bispterin guanine dinucleotide synthase, encoded by (BP1466 and BP1464) or BP1466. MetaNetX MNXR96357.
- 2 H+ + Molybdate + Adenylated molybdopterin -> AMP + Copper + H2O + Molybdenum cofactor in the cytosol. Molybdenum cofactor synthase, encoded by BP1465. MetaNetX MNXR101692.
- GTP + H+ + Molybdenum cofactor -> Molybdopterin guanine dinucleotide + Diphosphate in the cytosol. Molybdopterin guanine dinucleotide synthase, encoded by (BP1466 and BP1464) or BP1466. MetaNetX MNXR101701.
- 2 H+ + Adenylated molybdopterin + Tungstate -> AMP + Copper + H2O + Tungsten binding cofactor in the cytosol. Tungsten pterin cofactor synthase, encoded by BP1465. MetaNetX MNXR105218.
- L-Glutamate + 2-Oxo-3-hydroxy-4-phosphobutanoate <-> 2-Oxoglutarate + O-Phospho-4-hydroxy-L-threonine in the cytosol. O-Phospho-4-hydroxy-L-threonine:2-oxoglutarate aminotransferase (EC 2.6.1.52), encoded by BP0945. KEGG R05085; MetaNetX MNXR102169.
- Adenosylcobalamin-phosphate [cytosol] + H2O [periplasm] -> Adenosylcobalamin [cytosol] + Phosphate [periplasm]. Adenosylcobalamin phosphate phosphatase, encoded by BP1455. MetaNetX MNXR95467.
- 2-Demethylmenaquinol 8 + S-Adenosyl-L-methionine -> S-Adenosyl-L-homocysteine + H+ + Menaquinol 8 in the cytosol. S-adenosylmethione:2-demthylmenaquinole methyltransferase (menaquinone 8) (EC 2.1.1.163), encoded by BP0161. MetaNetX MNXR95819.
- 5-amino-1-(5-phospho-D-ribosyl)imidazole + H2O + Nicotinamide adenine dinucleotide -> 4-Amino-2-methyl-5-phosphomethylpyrimidine + 2 Formate + 3 H+ + Nicotinamide adenine dinucleotide - reduced in the cytosol. 4-amino-2-methyl-5-phosphomethylpyrimidine synthetase, encoded by BP0206. MetaNetX MNXR95826.
- 4-Amino-2-methyl-5-phosphomethylpyrimidine + ATP -> 2-Methyl-4-amino-5-hydroxymethylpyrimidine diphosphate + ADP in the cytosol. Phosphomethylpyrimidine kinase (EC 2.7.4.7), encoded by BP3598. KEGG R04509; MetaNetX MNXR103045.
- L-Aspartate + H+ -> Beta-Alanine + CO2 in the cytosol. Aspartate 1-decarboxylase (EC 4.1.1.11, 4.1.1.15), encoded by BP1816. KEGG R00489; MetaNetX MNXR96077.
- Beta-Alanine + ATP + (R)-Pantoate -> AMP + H+ + (R)-Pantothenate + Diphosphate in the cytosol. Pantothenate synthase (EC 6.3.2.1), encoded by BP3821. KEGG R02473; MetaNetX MNXR102345.
- D-biotin d-sulfoxide + H+ + Nicotinamide adenine dinucleotide - reduced -> Biotin + H2O + Nicotinamide adenine dinucleotide in the cytosol. Biotin sulfoxide reductase, encoded by BP0675. MetaNetX MNXR96325.
- D-biotin d-sulfoxide + H+ + Nicotinamide adenine dinucleotide phosphate - reduced -> Biotin + H2O + Nicotinamide adenine dinucleotide phosphate in the cytosol. Biotin sulfoxide reductase (EC 1.-.-.-), encoded by BP0675. KEGG R10127; MetaNetX MNXR96326.
- ATP + 7-deaza-7-carboxyguanine + Ammonium -> ADP + H2O + H+ + Phosphate + 7-cyano-7-carbaguanine in the cytosol. 7-cyano-7-carbaguanine synthase (EC 6.3.4.20), encoded by BP0214. KEGG R09978; MetaNetX MNXR96492.
- 3 H+ + 2 Nicotinamide adenine dinucleotide phosphate - reduced + 7-cyano-7-carbaguanine -> 2 Nicotinamide adenine dinucleotide phosphate + 7-aminomethyl-7-deazaguanine in the cytosol. 7-cyano-7-deazaguanine reductase (EC 1.7.1.13), encoded by BP2084. KEGG R07605; MetaNetX MNXR96521.
- Chorismate -> 4-Hydroxybenzoate + Pyruvate in the cytosol. Chorismate pyruvate lyase (EC 4.1.3.40), encoded by BP0981. KEGG R01302; MetaNetX MNXR96711.
- 4-Hydroxybenzoate + All-trans-Octaprenyl diphosphate -> 3-Octaprenyl-4-hydroxybenzoate + Diphosphate in the cytosol. Hydroxybenzoate octaprenyltransferase (EC 2.5.1.39), encoded by BP3684. KEGG R05615; MetaNetX MNXR100566.
- 3-Octaprenyl-4-hydroxybenzoate + H+ -> 2-Octaprenylphenol + CO2 in the cytosol. Octaprenyl-hydroxybenzoate decarboxylase (EC 4.1.1.98), encoded by BP1060. KEGG R04986; MetaNetX MNXR102201.
- 2-Octaprenylphenol + 0.5 O2 -> 2-Octaprenyl-6-hydroxyphenol in the cytosol. 2-Octaprenylphenol hydroxylase, encoded by BP0164. MetaNetX MNXR102203.
- 2-Octaprenyl-6-hydroxyphenol + S-Adenosyl-L-methionine -> 2-Octaprenyl-6-methoxyphenol + S-Adenosyl-L-homocysteine + H+ in the cytosol. 2-octaprenyl-6-hydroxyphenol methylase (EC 2.1.1.222), encoded by BP0942. KEGG R04988; MetaNetX MNXR102170.
- 2-Octaprenyl-6-methoxyphenol + 0.5 O2 -> 2-Octaprenyl-6-methoxy-1,4-benzoquinol in the cytosol. 2-octaprenyl-6-methoxyphenol hydroxylase, encoded by BP3413. MetaNetX MNXR102191.
- 2-Octaprenyl-6-methoxy-1,4-benzoquinol + S-Adenosyl-L-methionine -> 2-Octaprenyl-3-methyl-6-methoxy- 1,4-benzoquinol + S-Adenosyl-L-homocysteine + H+ in the cytosol. 2-Octaprenyl-6-methoxy-benzoquinol methylase (EC 2.1.1.201), encoded by BP0161. MetaNetX MNXR102178.
- 2-Octaprenyl-3-methyl-6-methoxy- 1,4-benzoquinol + H+ + Nicotinamide adenine dinucleotide phosphate - reduced + O2 -> 2-Octaprenyl-3-methyl-5-hydroxy-6-methoxy-1,4-benzoquinol + H2O + Nicotinamide adenine dinucleotide phosphate in the cytosol. 2-Octaprenyl-3-methyl-6-methoxy-1,4-benzoquinol hydroxylase (NADPHl), encoded by BP3269.
- 2-Octaprenyl-3-methyl-5-hydroxy-6-methoxy-1,4-benzoquinol + S-Adenosyl-L-methionine -> S-Adenosyl-L-homocysteine + H+ + Ubiquinol-8 in the cytosol. 3-Dimethylubiquinonol 3-methyltransferase (EC 2.1.1.64), encoded by BP0942. MetaNetX MNXR97527.
- GTP + H2O -> Cyclic pyranopterin monophosphate + Diphosphate in the cytosol. Cyclic pyranopterin monophosphate synthase (EC 4.1.99.18), encoded by BP2706 and BP2711. MetaNetX MNXR96877.
- D-Ribulose 5-phosphate -> 3,4-dihydroxy-2-butanone 4-phosphate + Formate + H+ in the cytosol. 3,4-Dihydroxy-2-butanone-4-phosphate synthase (EC 4.1.99.12), encoded by BP0471. KEGG R07281; MetaNetX MNXR97178.
- 4-(1-D-Ribitylamino)-5-aminouracil + 3,4-dihydroxy-2-butanone 4-phosphate -> 6,7-Dimethyl-8-(1-D-ribityl)lumazine + 2 H2O + Phosphate in the cytosol. Riboflavin synthase (EC 2.5.1.78, 2.5.1.9), encoded by BP3485. KEGG R04457; MetaNetX MNXR97501.
- 2 6,7-Dimethyl-8-(1-D-ribityl)lumazine -> 4-(1-D-Ribitylamino)-5-aminouracil + Riboflavin in the cytosol. Riboflavin synthase (EC 2.5.1.9), encoded by BP2874. KEGG R00066; MetaNetX MNXR103430.
- H+ + Nicotinamide adenine dinucleotide phosphate - reduced + Riboflavin -> Nicotinamide adenine dinucleotide phosphate + Reduced riboflavin in the cytosol. Flavin reductase (EC 1.5.1.30, 1.5.1.41), encoded by BP1209. KEGG R05707; MetaNetX MNXR99601.
- ATP + Riboflavin -> ADP + FMN + H+ in the cytosol. Riboflavin kinase (EC 2.7.1.26), encoded by BP1754. KEGG R00549; MetaNetX MNXR103429.
- ATP + FMN + H+ -> Flavin adenine dinucleotide oxidized + Diphosphate in the cytosol. FMN adenylyltransferase (EC 2.7.7.2), encoded by BP1754. KEGG R00161; MetaNetX MNXR95501.
- FMN + H+ + Nicotinamide adenine dinucleotide phosphate - reduced -> Reduced FMN + Nicotinamide adenine dinucleotide phosphate in the cytosol. FMN reductase (EC 1.5.1.-, 1.5.1.38, 1.5.1.39), encoded by BP1209. KEGG R05706; MetaNetX MNXR99597.
- Dihydroneopterin <-> 6-hydroxymethyl dihydropterin + Glycolaldehyde in the cytosol. Dihydroneopterin aldolase reversible (EC 4.1.2.25), encoded by BP3274. KEGG R03504; MetaNetX MNXR97415.
- Dihydroneopterin <-> Dihydromonapterin in the cytosol. Dihydroneopterin epimerase, encoded by BP3274. MetaNetX MNXR97416.
- 1-hydroxy-2-methyl-2-(E)-butenyl 4-diphosphate + H+ + Nicotinamide adenine dinucleotide - reduced -> Dimethylallyl diphosphate + H2O + Nicotinamide adenine dinucleotide in the cytosol. 1-hydroxy-2-methyl-2-(E)-butenyl 4-diphosphate reductase (dmpp) (EC 1.17.1.2), encoded by BP1237. MetaNetX MNXR97524.
- Dimethylallyl diphosphate + Isopentenyl diphosphate -> Geranyl diphosphate + Diphosphate in the cytosol. Dimethylallyltranstransferase (EC 2.5.1.1), encoded by BP2799. KEGG R01658; MetaNetX MNXR97512.
- Geranyl diphosphate + Isopentenyl diphosphate -> Farnesyl diphosphate + Diphosphate in the cytosol. Geranyltranstransferase (EC 2.5.1.10), encoded by BP2799. KEGG R02003; MetaNetX MNXR99634.
- Farnesyl diphosphate + 5 Isopentenyl diphosphate -> All-trans-Octaprenyl diphosphate + 5 Diphosphate in the cytosol. Octaprenyl pyrophosphate synthase (EC 2.5.1.90), encoded by BP0751. KEGG R09248; MetaNetX MNXR102153.
- Farnesyl diphosphate + 8 Isopentenyl diphosphate -> 8 Diphosphate + Undecaprenyl diphosphate in the cytosol. Undecaprenyl diphosphate synthase (EC 2.5.1.-, 2.5.1.31), encoded by BP1423. MetaNetX MNXR105043.
- D-Erythrose 4-phosphate + H2O + Nicotinamide adenine dinucleotide <-> 4-Phospho-D-erythronate + 2 H+ + Nicotinamide adenine dinucleotide - reduced in the cytosol. Erythrose 4-phosphate dehydrogenase (EC 1.2.1.72), encoded by BP1000. KEGG R01825; MetaNetX MNXR97842.
- Flavin adenine dinucleotide oxidized + H+ + Nicotinamide adenine dinucleotide phosphate - reduced -> Flavin adenine dinucleotide reduced + Nicotinamide adenine dinucleotide phosphate in the cytosol. FAD reductase (EC 1.5.1.30, 1.5.1.45), encoded by BP1209. KEGG R09520; MetaNetX MNXR99216.
- Hydroxymethylglutathione + Nicotinamide adenine dinucleotide <-> S-Formylglutathione + H+ + Nicotinamide adenine dinucleotide - reduced in the cytosol. Formaldehyde dehydrogenase (EC 1.1.1.-, 1.1.1.284), encoded by BP3751. KEGG R06983; MetaNetX MNXR99237.
- S-Formylglutathione + H2O -> Formate + Reduced glutathione + H+ in the cytosol. S-Formylglutathione hydralase (EC 3.1.2.12), encoded by BP3750. KEGG R00527; MetaNetX MNXR104357.
- Oxidized glutathione + H+ + Nicotinamide adenine dinucleotide phosphate - reduced <-> 2 Reduced glutathione + Nicotinamide adenine dinucleotide phosphate in the cytosol. Glutathione oxidoreductase (EC 1.8.1.7), encoded by BP2120. KEGG R00115; MetaNetX MNXR100098.
- ATP + GDP -> AMP + H+ + Guanosine 3',5'-bis(diphosphate) in the cytosol. GDP diphosphokinase (EC 2.7.6.5), encoded by BP1576 or BP3587. MetaNetX MNXR100088.
- H2O + Guanosine 3',5'-bis(diphosphate) -> GDP + Diphosphate in the cytosol. Guanosine-3',5'-bis(diphosphate) 3'-diphosphatase (EC 3.1.7.2), encoded by BP1576. KEGG R00336; MetaNetX MNXR103109.
- L-Glutamyl-tRNA(Glu) + H+ + Nicotinamide adenine dinucleotide phosphate - reduced -> L-Glutamate 1-semialdehyde + Nicotinamide adenine dinucleotide phosphate + TRNA (Glu) in the cytosol. Glutamyl-tRNA reductase (EC 1.2.1.70), encoded by BP0677. KEGG R04109; MetaNetX MNXR100294.
- L-Glutamate 1-semialdehyde <-> 5-Amino-4-oxopentanoate in the cytosol. Glutamate-1-semialdehyde aminotransferase (EC 5.4.3.8), encoded by BP0315. KEGG R02272; MetaNetX MNXR99850.
- 2 5-Amino-4-oxopentanoate -> 2 H2O + H+ + Porphobilinogen in the cytosol. Porphobilinogen synthase (EC 4.2.1.24), encoded by BP3648. KEGG R00036; MetaNetX MNXR103095.
- H2O + 4 Porphobilinogen -> Hydroxymethylbilane + 4 Ammonium in the cytosol. Hydroxymethylbilane synthase (EC 2.5.1.61, 4.3.1.8), encoded by BP2537. KEGG R00084; MetaNetX MNXR100658.
- Hydroxymethylbilane -> H2O + Uroporphyrinogen III in the cytosol. Uroporphyrinogen-III synthase (EC 4.2.1.75), encoded by BP2536. KEGG R03165; MetaNetX MNXR105139.
- 2 S-Adenosyl-L-methionine + Uroporphyrinogen III -> 2 S-Adenosyl-L-homocysteine + Dihydrosirohydrochlorin + H+ in the cytosol. Uroporphyrinogen methyltransferase (EC 2.1.1.107), encoded by BP1055. KEGG R03194; MetaNetX MNXR105137.
- Dihydrosirohydrochlorin + Nicotinamide adenine dinucleotide -> H+ + Nicotinamide adenine dinucleotide - reduced + Sirohydrochlorin in the cytosol. Sirohydrochlorin dehydrogenase (NAD) (EC 1.3.1.76), encoded by BP1055. KEGG R03947; MetaNetX MNXR104373.
- 4 H+ + Uroporphyrinogen III -> 4 CO2 + Coproporphyrinogen III in the cytosol. Uroporphyrinogen decarboxylase (uroporphyrinogen III) (EC 4.1.1.37), encoded by BP3291. KEGG R03197; MetaNetX MNXR105140.
- Coproporphyrinogen III + 2 H+ + O2 -> 2 CO2 + 2 H2O + Protoporphyrinogen IX in the cytosol. Coproporphyrinogen oxidase (O2 required) (EC 1.3.3.3), encoded by BP2310. KEGG R03220; MetaNetX MNXR96880.
- Reduced glutathione + H2O -> Cys Gly + L-Glutamate in the periplasm. Glutathione hydralase (periplasmic) (EC 3.4.19.-, 3.4.19.13), encoded by BP0252. KEGG R00494; MetaNetX MNXR100136.
- ATP + Gamma-L-Glutamyl-L-cysteine + Glycine -> ADP + Reduced glutathione + H+ + Phosphate in the cytosol. Glutathione synthetase (EC 6.3.2.3), encoded by BP1499. KEGG R00497; MetaNetX MNXR100450.
- ATP + GTP -> AMP + Guanosine 3'-diphosphate 5'-triphosphate + H+ in the cytosol. GTP diphosphokinase (EC 2.7.6.5), encoded by BP3587. KEGG R00429; MetaNetX MNXR100457.
- Guanosine 3'-diphosphate 5'-triphosphate + H2O -> GTP + Diphosphate in the cytosol. Guanosine 3'-diphosphate 5'-triphosphate 3'-diphosphatase (EC 3.1.7.2), encoded by BP1576. MetaNetX MNXR100094.
- 4-Amino-5-hydroxymethyl-2-methylpyrimidine + ATP -> 4-Amino-2-methyl-5-phosphomethylpyrimidine + ADP + H+ in the cytosol. Hydroxymethylpyrimidine kinase (ATP) (EC 2.7.1.49), encoded by BP1321 or BP3598. KEGG R03471; MetaNetX MNXR100664.
- 1-hydroxy-2-methyl-2-(E)-butenyl 4-diphosphate + H+ + Nicotinamide adenine dinucleotide - reduced -> H2O + Isopentenyl diphosphate + Nicotinamide adenine dinucleotide in the cytosol. 1-hydroxy-2-methyl-2-(E)-butenyl 4-diphosphate reductase (ipdp) (EC 1.17.1.2), encoded by BP1237. MetaNetX MNXR100874.
- ATP + Lipoate -> Lipoyl-AMP + Diphosphate in the cytosol. Lipoate-ATP adenylate transferase (EC 2.7.7.63, 6.3.1.20), encoded by BP1297. KEGG R07770; MetaNetX MNXR101081.
- Lipoyl-AMP -> AMP + Lipoate (protein bound) in the cytosol. Lipoyl-adenylate protein ligase, encoded by BP1297. MetaNetX MNXR101080.
- H+ + Octanoyl-ACP (n-C8:0ACP) -> Acyl carrier protein + Octanoate (protein bound) in the cytosol. Lipoyl(octanoyl) transferase, encoded by BP0105. MetaNetX MNXR101089.
- S-Adenosyl-L-methionine + Malonyl CoA -> S-Adenosyl-L-homocysteine + Malonyl-CoA methyl ester in the cytosol. Malonyl-CoA methyltransferase, encoded by BP2162. MetaNetX MNXR101337.
- H+ + Malonyl-[acyl-carrier protein] + Malonyl-CoA methyl ester -> CO2 + Coenzyme A + 3-Oxo-glutaryl-[acyl-carrier protein] methyl ester in the cytosol. 3-Oxo-glutaryl-[ACP] methyl ester synthase, encoded by BP2443. MetaNetX MNXR102161.
- H+ + Nicotinamide adenine dinucleotide phosphate - reduced + 3-Oxo-glutaryl-[acyl-carrier protein] methyl ester -> 3-Hydroxyglutaryl-[acyl-carrier protein] methyl ester + Nicotinamide adenine dinucleotide phosphate in the cytosol. 3-Oxo-glutaryl-[ACP] methyl ester reductase, encoded by BP2441. MetaNetX MNXR102160.
- 3-Hydroxyglutaryl-[acyl-carrier protein] methyl ester -> Enoylglutaryl-[acyl-carrier protein] methyl ester + H2O in the cytosol. 3-Oxo-glutaryl-[ACP] methyl ester dehydratase (EC 4.2.1.59), encoded by BP1430. KEGG R10117; MetaNetX MNXR102159.
- Enoylglutaryl-[acyl-carrier protein] methyl ester + H+ + Nicotinamide adenine dinucleotide phosphate - reduced -> Glutaryl-[acyl-carrier protein] methyl ester + Nicotinamide adenine dinucleotide phosphate in the cytosol. Enoylglutaryl-[ACP] methyl ester reductase (EC 1.3.1.10), encoded by BP3215. KEGG R10118; MetaNetX MNXR97906.
- 3-Methyl-2-oxobutanoate + H2O + 5,10-Methylenetetrahydrofolate -> 2-Dehydropantoate + 5,6,7,8-Tetrahydrofolate in the cytosol. 3-methyl-2-oxobutanoate hydroxymethyltransferase (EC 2.1.2.11), encoded by BP2850. KEGG R01226; MetaNetX MNXR101702.
- H2O + Nicotinamide adenine dinucleotide -> AMP + 2 H+ + NMN in the cytosol. NAD diphosphatase (EC 3.6.1.22, 3.6.1.9), encoded by BP3711 or BP3560. KEGG R00103; MetaNetX MNXR101861.
- ATP + H+ + NMN -> Nicotinamide adenine dinucleotide + Diphosphate in the cytosol. Nicotinamide-nucleotide adenylyltransferase (EC 2.7.7.1, 2.7.7.18), encoded by BP2311. KEGG R00137; MetaNetX MNXR95841.
- H2O + NMN -> Ammonium + Nicotinate D-ribonucleotide in the cytosol. Nicotinamide-nucleotide amidase (EC 3.5.1.42), encoded by BP3489. KEGG R02322; MetaNetX MNXR101969.
- ATP + Nicotinamide adenine dinucleotide -> ADP + H+ + Nicotinamide adenine dinucleotide phosphate in the cytosol. NAD kinase (EC 2.7.1.23), encoded by BP2505. KEGG R00104; MetaNetX MNXR101882.
- H2O + Nicotinamide -> Nicotinate + Ammonium in the cytosol. Nicotinamidase (EC 3.5.1.19), encoded by BP3506. KEGG R01268; MetaNetX MNXR101977.
- ATP + H2O + Nicotinate + 5-Phospho-alpha-D-ribose 1-diphosphate -> ADP + Nicotinate D-ribonucleotide + Phosphate + Diphosphate in the cytosol. Nicotinic acid mononucleotide pyrophosphorylase (EC 6.3.4.21), encoded by BP3583. KEGG R01724; MetaNetX MNXR101909.
- 2 H+ + 5-Phospho-alpha-D-ribose 1-diphosphate + Quinolinate -> CO2 + Nicotinate D-ribonucleotide + Diphosphate in the cytosol. Nicotinate-nucleotide diphosphorylase (carboxylating) (EC 2.4.2.19), encoded by BP3725. KEGG R03348; MetaNetX MNXR101980.
- ATP + H+ + Octanoate (n-C8:0) -> AMP + Octanoate (protein bound) + Diphosphate in the cytosol. Octanoate non-lipoylated apo domain ligase, encoded by BP1297. MetaNetX MNXR102155.
- H+ + Nicotinamide adenine dinucleotide phosphate - reduced + 3-Oxo-pimeloyl-[acyl-carrier protein] methyl ester -> 3-Hydroxypimeloyl-[acyl-carrier protein] methyl ester + Nicotinamide adenine dinucleotide phosphate in the cytosol. 3-Oxo-pimeloyl-[ACP] methyl ester reductase, encoded by BP2441. MetaNetX MNXR102207.
- 3-Hydroxypimeloyl-[acyl-carrier protein] methyl ester -> Enoylpimeloyl-[acyl-carrier protein] methyl ester + H2O in the cytosol. 3-Oxo-pimeloyl-[ACP] methyl ester dehydratase (EC 4.2.1.59), encoded by BP1430. KEGG R10121; MetaNetX MNXR102206.
- Enoylpimeloyl-[acyl-carrier protein] methyl ester + H+ + Nicotinamide adenine dinucleotide phosphate - reduced -> Nicotinamide adenine dinucleotide phosphate + Pimeloyl-[acyl-carrier protein] methyl ester in the cytosol. Enoylpimeloyl-[ACP] methyl ester reductase (EC 1.3.1.10), encoded by BP3215. KEGG R10122; MetaNetX MNXR97945.
- ATP + H+ + Pantetheine 4'-phosphate -> Dephospho-CoA + Diphosphate in the cytosol. Pantetheine-phosphate adenylyltransferase (EC 2.7.7.3), encoded by BP3471. KEGG R03035; MetaNetX MNXR95892.
- ATP + Dephospho-CoA -> ADP + Coenzyme A + H+ in the cytosol. Dephospho-CoA kinase (EC 2.7.1.24), encoded by BP3817. KEGG R00130; MetaNetX MNXR97762.
- ATP + Pyridoxamine -> ADP + H+ + Pyridoxamine 5'-phosphate in the cytosol. Pyridoxamine kinase (EC 2.7.1.35), encoded by BP1321. KEGG R02493; MetaNetX MNXR103357.
- ATP + Pyridoxal -> ADP + H+ + Pyridoxal 5'-phosphate in the cytosol. Pyridoxal kinase (EC 2.7.1.35), encoded by BP1321. KEGG R00174; MetaNetX MNXR103361.
- D-Alanine + Pyridoxal 5'-phosphate -> Pyridoxamine 5'-phosphate + Pyruvate in the cytosol. D-alanine transaminase, encoded by BP2407 or BP2952. KEGG R01147; MetaNetX MNXR95697.
- ATP + Pyridoxine -> ADP + H+ + Pyridoxine 5'-phosphate in the cytosol. Pyridoxine kinase (EC 2.7.1.35), encoded by BP1321. KEGG R01909; MetaNetX MNXR103362.
- N1-(5-Phospho-alpha-D-ribosyl)-5,6-dimethylbenzimidazole + H2O -> Phosphate + N1-(alpha-D-ribosyl)-5,6-dimethylbenzimidazole in the cytosol. Alpha-ribazole 5-phosphate phosphatase (EC 3.1.3.73), encoded by BP1455. KEGG R04594; MetaNetX MNXR104116.
- ATP + Thiamin monophosphate -> ADP + Thiamine diphosphate in the cytosol. Thiamine-phosphate kinase (EC 2.7.4.16), encoded by BP3487. KEGG R00617; MetaNetX MNXR104907.